One subsystem of Arthrobacter_sp__Leaf145_SEED_model (roschlec/phdproject), a genome-scale metabolic model of Arthrobacter sp. Leaf145: 9 reactions and 9 genes.
The model file names no subsystems; reactions are grouped by the subsystem or pathway that their identifiers have in BiGG, VMH, KEGG or MetaCyc, so a group may be only a fragment of its pathway.

- H2O + N-acetyl-LL-2,6-diaminopimelate <=> Acetate + LL-2,6-Diaminopimelate in the cytosol_0. N6-Acetyl-LL-2,6-diaminoheptanedioate amidohydrolase (EC 3.5.1.47), encoded by fig|1736274.4.peg.2626 or fig|1736274.4.peg.1434.
- LL-2,6-Diaminopimelate <=> meso-2,6-Diaminopimelate in the cytosol_0. LL-2,6-Diaminoheptanedioate 2-epimerase (EC 5.1.1.7), encoded by fig|1736274.4.peg.4211.
- ATP + meso-2,6-Diaminopimelate + UDP-N-acetylmuramoyl-L-alanyl-D-glutamate => ADP + Phosphate + H+ + UDP-N-acetylmuramoyl-L-alanyl-D-gamma-glutamyl-meso-2-6-diaminopimelate in the cytosol_0. UDP N acetylmuramoyl L alanyl D glutamate L meso 2 6 diaminoheptanedioate gamma ligase ADP forming (EC 6.3.2.13), encoded by fig|1736274.4.peg.4103.
- ATP + Ala-Ala + UDP-N-acetylmuramoyl-L-alanyl-D-gamma-glutamyl-meso-2-6-diaminopimelate => ADP + Phosphate + H+ + UDP-N-acetylmuramoyl-L-alanyl-D-glutamyl-6-carboxy-L-lysyl-D-alanyl- D-alanine in the cytosol_0. UDP N acetylmuramoyl L alanyl D glutamyl meso 2 6 diaminoheptanedioate D alanyl D alanine ligaseADP forming (EC 6.3.2.10, 6.3.2.15), encoded by fig|1736274.4.peg.4102.
- H+ + meso-2,6-Diaminopimelate <=> CO2 + L-Lysine in the cytosol_0. meso 2 6 diaminoheptanedioate carboxy lyase L lysine forming (EC 4.1.1.20), encoded by fig|1736274.4.peg.760.
- H2O + N-Succinyl-L-2,6-diaminopimelate <=> Succinate + LL-2,6-Diaminopimelate in the cytosol_0. N-Succinyl-LL-2,6-diaminoheptanedioate amidohydrolase (EC 3.5.1.18), encoded by fig|1736274.4.peg.557.
- L-2-Amino-6-oxopimelate => H2O + H+ + tetrahydrodipicolinate in the cytosol_0. rxn03012 (EC 3.5.99.-), encoded by unknown gene.
- 2-Oxoglutarate + N-Succinyl-L-2,6-diaminopimelate <=> L-Glutamate + N-Succinyl-L-2-amino-6-oxopimelate in the cytosol_0. N Succinyl L 2 6 diaminoheptanedioate 2 oxoglutarate amino transferase (EC 2.6.1.17), encoded by fig|1736274.4.peg.550.
- CoA + N-Succinyl-L-2-amino-6-oxopimelate => H2O + Succinyl-CoA + tetrahydrodipicolinate in the cytosol_0. Succinyl CoA 2 3 4 5 tetrahydropyridine 2 6 dicarboxylate N succinyltransferase (EC 2.3.1.117), encoded by fig|1736274.4.peg.556 or fig|1736274.4.peg.556.

Genes: fig|1736274.4.peg.4211, fig|1736274.4.peg.2626, fig|1736274.4.peg.1434, fig|1736274.4.peg.4103, fig|1736274.4.peg.760, fig|1736274.4.peg.550, fig|1736274.4.peg.4102, fig|1736274.4.peg.556, fig|1736274.4.peg.557

Subsystem: Lysine biosynthesis